Reactions with no subsystem in Komagataella phaffii GS115 (part 34 of 116)
Subsystem of pcSecPichia_NG (edkerk/pcSecYeastSpecies), a genome-scale metabolic model of Komagataella phaffii GS115. It holds 18053 reactions and 849 genes.

6817. PAS chr3 0741 M8 GLNG Golgi N linked glycosylation II sec ManII complex
   3 H2O + PAS_chr3_0741_M8_M5 => 3 man + PAS_chr3_0741_M8_M3  (Golgi)

6818. PAS chr3 0741 M8 GLNG Golgi N linked glycosylation III sec GnTI complex
   3 UDP-N-acetyl-D-glucosamine + PAS_chr3_0741_M8_M3 => 3 H+ + 3 UDP C9H11N2O12P2 + PAS_chr3_0741_M8_GNG_M3GNA3  (Golgi)

6819. PAS chr3 0741 M8 GLNG Golgi N linked glycosylation II sec GnTII complex
   3 UDP-N-acetyl-D-glucosamine + PAS_chr3_0741_M8_GNG_M3GNA3 => 3 H+ + 3 UDP C9H11N2O12P2 + PAS_chr3_0741_M8_GNG_M3GNA4  (Golgi)

6820. PAS chr3 0741 M8 GLNG Golgi N linked glycosylation II sec GalT complex
   6 UDPgalactose + PAS_chr3_0741_M8_GNG_M3GNA4 => 6 UDP C9H11N2O12P2 + PAS_chr3_0741_M8_GNG_M3GNA4G2  (Golgi)

6821. PAS chr3 0741 M8 GLNG Golgi N linked glycosylation II sec SiaT complex
   6 cmpacnam + PAS_chr3_0741_M8_GNG_M3GNA4G2 => 6 CMP C9H12N3O8P + PAS_chr3_0741_M8_GNG_M3GNA4G2S2  (Golgi)

6822. PAS_chr3_0741_M8_GNG_M3GNA4G2S2 Mature
   PAS_chr3_0741_M8_GNG_M3GNA4G2S2 => PAS_chr3_0741_M8_GNG_M3GNA4G2S2_mature  (Golgi)

6823. PAS_chr3_0745_DSB_PDI_BIP_NEFS_complex Formation of folding complex with Kar2ATP and disulfide bond formation
   1.5 ATP + 1.5 H2O + PAS_chr3_0745 => 1.5 ADP + 1.5 Phosphate + 1.5 H+ + PAS_chr3_0745_Kar2ATPcplx  (endoplasmic reticulum)

6824. PAS chr3 0745 DSB ERAD sec Dsk2p Rad23p Uba1p complex
   PAS_chr3_0745_DSB_misf_G6 => PAS_chr3_0745_misfolding  (cytoplasm)

6825. PAS_chr3_0745_degradation_misfolding_c
   PAS_chr3_0745_misfolding => PAS_chr3_0745_subunit  (cytoplasm)

6826. r_PAS_chr3_0745_subunit_degradation
   78 H2O + 78 ATP + PAS_chr3_0745_subunit => 78 H+ + 78 Phosphate + 5 L-Glutamine + 4 L-Glutamate + 78 ADP + 3 L-Methionine + 4 L-Serine + 3 L-Alanine + 5 L-Aspartate + 4 Glycine + 2 L-Asparagine + L-Arginine + 2 L-Phenylalanine + 8 L-Lysine + L-Tyrosine + L-Threonine + 6 L-Cysteine + 3 L-Leucine + 2 L-Valine + 5 L-Proline + 2 L-Isoleucine  (cytoplasm)

6827. PAS_chr3_0745_DSB Mature
   PAS_chr3_0745_DSB => PAS_chr3_0745_DSB_mature  (Golgi)

6828. PAS_chr3_0756_degradation_misfolding_c
   PAS_chr3_0756_misfolding => PAS_chr3_0756_subunit  (cytoplasm)

6829. r_PAS_chr3_0756_subunit_degradation
   370 H2O + 370 ATP + PAS_chr3_0756_subunit => 370 H+ + 370 Phosphate + 6 L-Glutamine + 13 L-Glutamate + 370 ADP + 9 L-Methionine + 27 L-Serine + 19 L-Alanine + 6 L-Aspartate + 23 Glycine + 8 L-Asparagine + 16 L-Arginine + 3 L-Tryptophan + 18 L-Phenylalanine + 16 L-Lysine + 13 L-Tyrosine + 21 L-Threonine + 2 L-Cysteine + 28 L-Leucine + 8 L-Histidine + 17 L-Valine + 10 L-Proline + 23 L-Isoleucine  (cytoplasm)

6830. PAS chr3 0756 M8 GLNG Golgi N linked glycosylation I sec ManI complex
   3 H2O + PAS_chr3_0756_M8 => 3 man + PAS_chr3_0756_M8_M5  (Golgi)

6831. PAS chr3 0756 M8 GLNG Golgi N linked glycosylation II sec ManII complex
   H2O + PAS_chr3_0756_M8_M5 => man + PAS_chr3_0756_M8_M3  (Golgi)

6832. PAS chr3 0756 M8 GLNG Golgi N linked glycosylation III sec GnTI complex
   UDP-N-acetyl-D-glucosamine + PAS_chr3_0756_M8_M3 => H+ + UDP C9H11N2O12P2 + PAS_chr3_0756_M8_GNG_M3GNA3  (Golgi)

6833. PAS chr3 0756 M8 GLNG Golgi N linked glycosylation II sec GnTII complex
   UDP-N-acetyl-D-glucosamine + PAS_chr3_0756_M8_GNG_M3GNA3 => H+ + UDP C9H11N2O12P2 + PAS_chr3_0756_M8_GNG_M3GNA4  (Golgi)

6834. PAS chr3 0756 M8 GLNG Golgi N linked glycosylation II sec GalT complex
   2 UDPgalactose + PAS_chr3_0756_M8_GNG_M3GNA4 => 2 UDP C9H11N2O12P2 + PAS_chr3_0756_M8_GNG_M3GNA4G2  (Golgi)

6835. PAS chr3 0756 M8 GLNG Golgi N linked glycosylation II sec SiaT complex
   2 cmpacnam + PAS_chr3_0756_M8_GNG_M3GNA4G2 => 2 CMP C9H12N3O8P + PAS_chr3_0756_M8_GNG_M3GNA4G2S2  (Golgi)

6836. PAS_chr3_0756_M8_GNG_M3GNA4G2S2 Mature
   PAS_chr3_0756_M8_GNG_M3GNA4G2S2 => PAS_chr3_0756_M8_GNG_M3GNA4G2S2_mature  (Golgi)

6837. PAS chr3 0763 ERAD misfold sec Kar2p complex
   7 ATP + 7 H2O + PAS_chr3_0763 => 7 ADP + 7 Phosphate + 7 H+ + PAS_chr3_0763_misf  (endoplasmic reticulum)

6838. PAS_chr3_0763_ERAD2B
   PAS_chr3_0763_misf => PAS_chr3_0763_misf_G1  (endoplasmic reticulum)

6839. PAS_chr3_0763_ER no real function3
   PAS_chr3_0763_misf_G1 => PAS_chr3_0763_misf_G2  (endoplasmic reticulum)

6840. PAS_chr3_0763_ER no real function4
   PAS_chr3_0763_misf_G2 => PAS_chr3_0763_misf_G3  (endoplasmic reticulum)

6841. PAS chr3 0763 GPImisfoldII
   PAS_chr3_0763_misf_G3 => PAS_chr3_0763_misf_G4  (endoplasmic reticulum)

6842. PAS_chr3_0763_Survaliancecplx formation of misfoled protein_Yos9p_Hrd3p_Hrd1p_Usa1p_Der1p
   PAS_chr3_0763_misf_G4 => PAS_chr3_0763_misf_G5  (endoplasmic reticulum)

6843. PAS_chr3_0763_cycle_accumulation
   PAS_chr3_0763_misf => PAS_chr3_0763_misf2  (endoplasmic reticulum)

6844. PAS chr3 0763 cycle accumulation sec acc kar2p complex
   70 ATP + 70 H2O + PAS_chr3_0763_misf2 => 70 ADP + 70 Phosphate + 70 H+ + PAS_chr3_0763_misfolding_acc  (endoplasmic reticulum)

6845. PAS chr3 0763 ERAD sec Dsk2p Rad23p Uba1p complex
   PAS_chr3_0763_misf_G6 => PAS_chr3_0763_misfolding  (cytoplasm)

6846. PAS_chr3_0763_degradation_misfolding_c
   PAS_chr3_0763_misfolding => PAS_chr3_0763_subunit  (cytoplasm)

6847. r_PAS_chr3_0763_subunit_degradation
   335 H2O + 335 ATP + PAS_chr3_0763_subunit => 335 H+ + 335 Phosphate + 7 L-Glutamine + 5 L-Glutamate + 335 ADP + 9 L-Methionine + 13 L-Serine + 40 L-Alanine + 4 L-Aspartate + 28 Glycine + 11 L-Asparagine + 10 L-Arginine + 8 L-Tryptophan + 20 L-Phenylalanine + 3 L-Lysine + 10 L-Tyrosine + 14 L-Threonine + 2 L-Cysteine + 23 L-Leucine + 4 L-Histidine + 14 L-Valine + 14 L-Proline + 20 L-Isoleucine  (cytoplasm)

6848. PAS_chr3_0763_COPII_TransM_ERGL1B_sec_Sec12p_Sar1p_Sec23p_Sec24p_Bet1p_Bos1p_complex Pre budding complex forming for soluble proteins
   H2O + GTP + PAS_chr3_0763 => Phosphate + H+ + GDP + PAS_chr3_0763_COP_coated  (endoplasmic reticulum)

6849. PAS_chr3_0763_COPII_TransM_ERGL1B_sec_Sec12p_Sar1p_Shl23p_Lst1p_Bet1p_Bos1p_complex Pre budding complex forming for soluble proteins
   H2O + GTP + PAS_chr3_0763 => Phosphate + H+ + GDP + PAS_chr3_0763_COP_coated  (endoplasmic reticulum)

6850. PAS_chr3_0763 Mature
   PAS_chr3_0763 => PAS_chr3_0763_mature  (Golgi)

6851. PAS_chr3_0765 folding into n
   PAS_chr3_0765_peptide => PAS_chr3_0765_folding  (nucleus)

6852. PAS_chr3_0765 Misfolding
   PAS_chr3_0765_folding => PAS_chr3_0765_misfolding  (nucleus)

6853. PAS_chr3_0765 Misfolding
   PAS_chr3_0765_misfolding => PAS_chr3_0765_subunit  (nucleus)

6854. PAS_chr3_0769_degradation_misfolding_c
   PAS_chr3_0769_misfolding => PAS_chr3_0769_subunit  (cytoplasm)

6855. r_PAS_chr3_0769_subunit_degradation
   396 H2O + 396 ATP + PAS_chr3_0769_subunit => 396 H+ + 396 Phosphate + 13 L-Glutamine + 12 L-Glutamate + 396 ADP + 14 L-Methionine + 33 L-Serine + 18 L-Alanine + 5 L-Aspartate + 18 Glycine + 16 L-Asparagine + 11 L-Arginine + 5 L-Tryptophan + 18 L-Phenylalanine + 22 L-Lysine + 7 L-Tyrosine + 33 L-Threonine + 3 L-Cysteine + 19 L-Leucine + 2 L-Histidine + 24 L-Valine + 11 L-Proline + 22 L-Isoleucine  (cytoplasm)

6856. PAS chr3 0769 OG M1 M8 GLNG Golgi N linked glycosylation I sec ManI complex
   3 H2O + PAS_chr3_0769_OG_M1_M8 => 3 man + PAS_chr3_0769_OG_M1_M8_M5  (Golgi)

6857. PAS chr3 0769 OG M1 M8 GLNG Golgi N linked glycosylation II sec ManII complex
   H2O + PAS_chr3_0769_OG_M1_M8_M5 => man + PAS_chr3_0769_OG_M1_M8_M3  (Golgi)

6858. PAS chr3 0769 OG M1 M8 GLNG Golgi N linked glycosylation III sec GnTI complex
   UDP-N-acetyl-D-glucosamine + PAS_chr3_0769_OG_M1_M8_M3 => H+ + UDP C9H11N2O12P2 + PAS_chr3_0769_OG_M1_M8_GNG_M3GNA3  (Golgi)

6859. PAS chr3 0769 OG M1 M8 GLNG Golgi N linked glycosylation II sec GnTII complex
   UDP-N-acetyl-D-glucosamine + PAS_chr3_0769_OG_M1_M8_GNG_M3GNA3 => H+ + UDP C9H11N2O12P2 + PAS_chr3_0769_OG_M1_M8_GNG_M3GNA4  (Golgi)

6860. PAS chr3 0769 OG M1 M8 GLNG Golgi N linked glycosylation II sec GalT complex
   2 UDPgalactose + PAS_chr3_0769_OG_M1_M8_GNG_M3GNA4 => 2 UDP C9H11N2O12P2 + PAS_chr3_0769_OG_M1_M8_GNG_M3GNA4G2  (Golgi)

6861. PAS chr3 0769 OG M1 M8 GLNG Golgi N linked glycosylation II sec SiaT complex
   2 cmpacnam + PAS_chr3_0769_OG_M1_M8_GNG_M3GNA4G2 => 2 CMP C9H12N3O8P + PAS_chr3_0769_OG_M1_M8_GNG_M3GNA4G2S2  (Golgi)

6862. PAS chr3 0769 OG M1 M8 GNG M3GNA4G2S2 GLOG Golgi O linked manosylation I sec KTR complex
   6 GDP-D-mannose + PAS_chr3_0769_OG_M1_M8_GNG_M3GNA4G2S2 => 6 GDP + PAS_chr3_0769_OG_M1_M8_GNG_M3GNA4G2S2_GOG_G1  (Golgi)

6863. PAS_chr3_0769_OG_M1_M8_GNG_M3GNA4G2S2_GOG_G1 Mature
   PAS_chr3_0769_OG_M1_M8_GNG_M3GNA4G2S2_GOG_G1 => PAS_chr3_0769_OG_M1_M8_GNG_M3GNA4G2S2_GOG_G1_mature  (Golgi)

6864. PAS_chr3_0799 folding into m
   PAS_chr3_0799_peptide => PAS_chr3_0799_folding  (mitochondrion)

6865. PAS_chr3_0799 Misfolding
   PAS_chr3_0799_folding => PAS_chr3_0799_misfolding  (mitochondrion)

6866. PAS_chr3_0799 Misfolding
   PAS_chr3_0799_misfolding => PAS_chr3_0799_subunit  (mitochondrion)

6867. PAS_chr3_0808 folding into m
   PAS_chr3_0808_peptide => PAS_chr3_0808_folding  (mitochondrion)

6868. PAS_chr3_0808 Misfolding
   PAS_chr3_0808_folding => PAS_chr3_0808_misfolding  (mitochondrion)

6869. PAS_chr3_0808 Misfolding
   PAS_chr3_0808_misfolding => PAS_chr3_0808_subunit  (mitochondrion)

6870. PAS_chr3_0819 folding into m
   PAS_chr3_0819_peptide => PAS_chr3_0819_folding  (mitochondrion)

6871. PAS_chr3_0819 Misfolding
   PAS_chr3_0819_folding => PAS_chr3_0819_misfolding  (mitochondrion)

6872. PAS_chr3_0819 Misfolding
   PAS_chr3_0819_misfolding => PAS_chr3_0819_subunit  (mitochondrion)

6873. PAS chr3 0821 ERAD misfold sec Kar2p complex
   7 ATP + 7 H2O + PAS_chr3_0821 => 7 ADP + 7 Phosphate + 7 H+ + PAS_chr3_0821_misf  (endoplasmic reticulum)

6874. PAS_chr3_0821_ERAD2B
   PAS_chr3_0821_misf => PAS_chr3_0821_misf_G1  (endoplasmic reticulum)

6875. PAS_chr3_0821_ER no real function3
   PAS_chr3_0821_misf_G1 => PAS_chr3_0821_misf_G2  (endoplasmic reticulum)

6876. PAS_chr3_0821_ER no real function4
   PAS_chr3_0821_misf_G2 => PAS_chr3_0821_misf_G3  (endoplasmic reticulum)

6877. PAS chr3 0821 GPImisfoldII
   PAS_chr3_0821_misf_G3 => PAS_chr3_0821_misf_G4  (endoplasmic reticulum)

6878. PAS chr3 0821 sec Ubc6p Ubc7p Hrd1p Hrd3p Der1p complex
   PAS_chr3_0821_misf_G4 => PAS_chr3_0821_misf_G5  (endoplasmic reticulum)

6879. PAS_chr3_0821_ERADM2_sec_Ubc6p_Ubc7p_Doa10p_complex
   PAS_chr3_0821_misf_G4 => PAS_chr3_0821_misf_G5  (endoplasmic reticulum)

6880. PAS_chr3_0821_cycle_accumulation
   PAS_chr3_0821_misf => PAS_chr3_0821_misf2  (endoplasmic reticulum)

6881. PAS chr3 0821 cycle accumulation sec acc kar2p complex
   70 ATP + 70 H2O + PAS_chr3_0821_misf2 => 70 ADP + 70 Phosphate + 70 H+ + PAS_chr3_0821_misfolding_acc  (endoplasmic reticulum)

6882. PAS chr3 0821 ERAD sec Dsk2p Rad23p Uba1p complex
   PAS_chr3_0821_misf_G6 => PAS_chr3_0821_misfolding  (cytoplasm)

6883. PAS_chr3_0821_degradation_misfolding_c
   PAS_chr3_0821_misfolding => PAS_chr3_0821_subunit  (cytoplasm)

6884. r_PAS_chr3_0821_subunit_degradation
   310 H2O + 310 ATP + PAS_chr3_0821_subunit => 310 H+ + 310 Phosphate + 6 L-Glutamine + 2 L-Glutamate + 310 ADP + 8 L-Methionine + 21 L-Serine + 9 L-Alanine + 9 L-Aspartate + 7 Glycine + 10 L-Asparagine + 8 L-Arginine + 5 L-Tryptophan + 25 L-Phenylalanine + 13 L-Lysine + 21 L-Tyrosine + 11 L-Threonine + 2 L-Cysteine + 38 L-Leucine + 4 L-Histidine + 18 L-Valine + 6 L-Proline + 17 L-Isoleucine  (cytoplasm)

6885. PAS_chr3_0821_COPII_TransM_ERGL1B_sec_Sec12p_Sar1p_Sec23p_Sec24p_Bet1p_Bos1p_complex Pre budding complex forming for soluble proteins
   H2O + GTP + PAS_chr3_0821 => Phosphate + H+ + GDP + PAS_chr3_0821_COP_coated  (endoplasmic reticulum)

6886. PAS_chr3_0821_COPII_TransM_ERGL1B_sec_Sec12p_Sar1p_Shl23p_Lst1p_Bet1p_Bos1p_complex Pre budding complex forming for soluble proteins
   H2O + GTP + PAS_chr3_0821 => Phosphate + H+ + GDP + PAS_chr3_0821_COP_coated  (endoplasmic reticulum)

6887. PAS_chr3_0821 Mature
   PAS_chr3_0821 => PAS_chr3_0821_mature  (Golgi)

6888. PAS_chr3_0822_degradation_misfolding_c
   PAS_chr3_0822_misfolding => PAS_chr3_0822_subunit  (cytoplasm)

6889. r_PAS_chr3_0822_subunit_degradation
   1110 H2O + 1110 ATP + PAS_chr3_0822_subunit => 1110 H+ + 1110 Phosphate + 22 L-Glutamine + 41 L-Glutamate + 1110 ADP + 18 L-Methionine + 75 L-Serine + 29 L-Alanine + 49 L-Aspartate + 40 Glycine + 61 L-Asparagine + 42 L-Arginine + 11 L-Tryptophan + 40 L-Phenylalanine + 73 L-Lysine + 45 L-Tyrosine + 42 L-Threonine + 6 L-Cysteine + 120 L-Leucine + 11 L-Histidine + 31 L-Valine + 27 L-Proline + 72 L-Isoleucine  (cytoplasm)

6890. PAS chr3 0822 M8 GLNG Golgi N linked glycosylation I sec ManI complex
   9 H2O + PAS_chr3_0822_M8 => 9 man + PAS_chr3_0822_M8_M5  (Golgi)

6891. PAS chr3 0822 M8 GLNG Golgi N linked glycosylation II sec ManII complex
   3 H2O + PAS_chr3_0822_M8_M5 => 3 man + PAS_chr3_0822_M8_M3  (Golgi)

6892. PAS chr3 0822 M8 GLNG Golgi N linked glycosylation III sec GnTI complex
   3 UDP-N-acetyl-D-glucosamine + PAS_chr3_0822_M8_M3 => 3 H+ + 3 UDP C9H11N2O12P2 + PAS_chr3_0822_M8_GNG_M3GNA3  (Golgi)

6893. PAS chr3 0822 M8 GLNG Golgi N linked glycosylation II sec GnTII complex
   3 UDP-N-acetyl-D-glucosamine + PAS_chr3_0822_M8_GNG_M3GNA3 => 3 H+ + 3 UDP C9H11N2O12P2 + PAS_chr3_0822_M8_GNG_M3GNA4  (Golgi)

6894. PAS chr3 0822 M8 GLNG Golgi N linked glycosylation II sec GalT complex
   6 UDPgalactose + PAS_chr3_0822_M8_GNG_M3GNA4 => 6 UDP C9H11N2O12P2 + PAS_chr3_0822_M8_GNG_M3GNA4G2  (Golgi)

6895. PAS chr3 0822 M8 GLNG Golgi N linked glycosylation II sec SiaT complex
   6 cmpacnam + PAS_chr3_0822_M8_GNG_M3GNA4G2 => 6 CMP C9H12N3O8P + PAS_chr3_0822_M8_GNG_M3GNA4G2S2  (Golgi)

6896. PAS_chr3_0822_M8_GNG_M3GNA4G2S2 Mature
   PAS_chr3_0822_M8_GNG_M3GNA4G2S2 => PAS_chr3_0822_M8_GNG_M3GNA4G2S2_mature  (Golgi)

6897. PAS_chr3_0824 folding into m
   PAS_chr3_0824_peptide => PAS_chr3_0824_folding  (mitochondrion)

6898. PAS_chr3_0824 Misfolding
   PAS_chr3_0824_folding => PAS_chr3_0824_misfolding  (mitochondrion)

6899. PAS_chr3_0824 Misfolding
   PAS_chr3_0824_misfolding => PAS_chr3_0824_subunit  (mitochondrion)

6900. PAS_chr3_0831 folding into m
   PAS_chr3_0831_peptide => PAS_chr3_0831_folding  (mitochondrion)

6901. PAS_chr3_0831 Misfolding
   PAS_chr3_0831_folding => PAS_chr3_0831_misfolding  (mitochondrion)

6902. PAS_chr3_0831 Misfolding
   PAS_chr3_0831_misfolding => PAS_chr3_0831_subunit  (mitochondrion)

6903. PAS_chr3_0845 folding into m
   PAS_chr3_0845_peptide => PAS_chr3_0845_folding  (mitochondrion)

6904. PAS_chr3_0845 Misfolding
   PAS_chr3_0845_folding => PAS_chr3_0845_misfolding  (mitochondrion)

6905. PAS_chr3_0845 Misfolding
   PAS_chr3_0845_misfolding => PAS_chr3_0845_subunit  (mitochondrion)

6906. PAS chr3 0859 ERAD misfold sec Kar2p complex
   5 ATP + 5 H2O + PAS_chr3_0859 => 5 ADP + 5 Phosphate + 5 H+ + PAS_chr3_0859_misf  (endoplasmic reticulum)

6907. PAS_chr3_0859_ERAD2B
   PAS_chr3_0859_misf => PAS_chr3_0859_misf_G1  (endoplasmic reticulum)

6908. PAS_chr3_0859_ER no real function3
   PAS_chr3_0859_misf_G1 => PAS_chr3_0859_misf_G2  (endoplasmic reticulum)

6909. PAS_chr3_0859_ER no real function4
   PAS_chr3_0859_misf_G2 => PAS_chr3_0859_misf_G3  (endoplasmic reticulum)

6910. PAS chr3 0859 GPImisfoldII
   PAS_chr3_0859_misf_G3 => PAS_chr3_0859_misf_G4  (endoplasmic reticulum)

6911. PAS chr3 0859 sec Ubc6p Ubc7p Hrd1p Hrd3p Der1p complex
   PAS_chr3_0859_misf_G4 => PAS_chr3_0859_misf_G5  (endoplasmic reticulum)

6912. PAS_chr3_0859_ERADM2_sec_Ubc6p_Ubc7p_Doa10p_complex
   PAS_chr3_0859_misf_G4 => PAS_chr3_0859_misf_G5  (endoplasmic reticulum)

6913. PAS_chr3_0859_cycle_accumulation
   PAS_chr3_0859_misf => PAS_chr3_0859_misf2  (endoplasmic reticulum)

6914. PAS chr3 0859 cycle accumulation sec acc kar2p complex
   50 ATP + 50 H2O + PAS_chr3_0859_misf2 => 50 ADP + 50 Phosphate + 50 H+ + PAS_chr3_0859_misfolding_acc  (endoplasmic reticulum)

6915. PAS chr3 0859 ERAD sec Dsk2p Rad23p Uba1p complex
   PAS_chr3_0859_misf_G6 => PAS_chr3_0859_misfolding  (cytoplasm)

6916. PAS_chr3_0859_degradation_misfolding_c
   PAS_chr3_0859_misfolding => PAS_chr3_0859_subunit  (cytoplasm)

6917. r_PAS_chr3_0859_subunit_degradation
   248 H2O + 248 ATP + PAS_chr3_0859_subunit => 248 H+ + 248 Phosphate + 4 L-Glutamine + 8 L-Glutamate + 248 ADP + 5 L-Methionine + 11 L-Serine + 16 L-Alanine + 7 L-Aspartate + 13 Glycine + 8 L-Asparagine + 6 L-Arginine + 2 L-Tryptophan + 17 L-Phenylalanine + 15 L-Lysine + 13 L-Tyrosine + 11 L-Threonine + 2 L-Cysteine + 27 L-Leucine + L-Histidine + 8 L-Valine + 7 L-Proline + 11 L-Isoleucine  (cytoplasm)

6918. PAS_chr3_0859_COPII_TransM_ERGL1B_sec_Sec12p_Sar1p_Sec23p_Sec24p_Bet1p_Bos1p_complex Pre budding complex forming for soluble proteins
   H2O + GTP + PAS_chr3_0859 => Phosphate + H+ + GDP + PAS_chr3_0859_COP_coated  (endoplasmic reticulum)

6919. PAS_chr3_0859_COPII_TransM_ERGL1B_sec_Sec12p_Sar1p_Shl23p_Lst1p_Bet1p_Bos1p_complex Pre budding complex forming for soluble proteins
   H2O + GTP + PAS_chr3_0859 => Phosphate + H+ + GDP + PAS_chr3_0859_COP_coated  (endoplasmic reticulum)

6920. PAS_chr3_0859 Mature
   PAS_chr3_0859 => PAS_chr3_0859_mature  (Golgi)

6921. PAS_chr3_0868 folding into p
   PAS_chr3_0868_peptide => PAS_chr3_0868_folding  (peroxisome)

6922. PAS_chr3_0868 Misfolding
   PAS_chr3_0868_folding => PAS_chr3_0868_misfolding  (peroxisome)

6923. PAS_chr3_0868 Misfolding
   PAS_chr3_0868_misfolding => PAS_chr3_0868_subunit  (peroxisome)

6924. PAS_chr3_0882_degradation_misfolding_c
   PAS_chr3_0882_misfolding => PAS_chr3_0882_subunit  (cytoplasm)

6925. r_PAS_chr3_0882_subunit_degradation
   582 H2O + 582 ATP + PAS_chr3_0882_subunit => 582 H+ + 582 Phosphate + 10 L-Glutamine + 17 L-Glutamate + 582 ADP + 10 L-Methionine + 36 L-Serine + 15 L-Alanine + 15 L-Aspartate + 21 Glycine + 22 L-Asparagine + 10 L-Arginine + 9 L-Tryptophan + 33 L-Phenylalanine + 18 L-Lysine + 21 L-Tyrosine + 25 L-Threonine + 9 L-Cysteine + 79 L-Leucine + 15 L-Histidine + 26 L-Valine + 26 L-Proline + 32 L-Isoleucine  (cytoplasm)

6926. PAS chr3 0882 M8 GLNG Golgi N linked glycosylation I sec ManI complex
   6 H2O + PAS_chr3_0882_M8 => 6 man + PAS_chr3_0882_M8_M5  (Golgi)

6927. PAS chr3 0882 M8 GLNG Golgi N linked glycosylation II sec ManII complex
   2 H2O + PAS_chr3_0882_M8_M5 => 2 man + PAS_chr3_0882_M8_M3  (Golgi)

6928. PAS chr3 0882 M8 GLNG Golgi N linked glycosylation III sec GnTI complex
   2 UDP-N-acetyl-D-glucosamine + PAS_chr3_0882_M8_M3 => 2 H+ + 2 UDP C9H11N2O12P2 + PAS_chr3_0882_M8_GNG_M3GNA3  (Golgi)

6929. PAS chr3 0882 M8 GLNG Golgi N linked glycosylation II sec GnTII complex
   2 UDP-N-acetyl-D-glucosamine + PAS_chr3_0882_M8_GNG_M3GNA3 => 2 H+ + 2 UDP C9H11N2O12P2 + PAS_chr3_0882_M8_GNG_M3GNA4  (Golgi)

6930. PAS chr3 0882 M8 GLNG Golgi N linked glycosylation II sec GalT complex
   4 UDPgalactose + PAS_chr3_0882_M8_GNG_M3GNA4 => 4 UDP C9H11N2O12P2 + PAS_chr3_0882_M8_GNG_M3GNA4G2  (Golgi)

6931. PAS chr3 0882 M8 GLNG Golgi N linked glycosylation II sec SiaT complex
   4 cmpacnam + PAS_chr3_0882_M8_GNG_M3GNA4G2 => 4 CMP C9H12N3O8P + PAS_chr3_0882_M8_GNG_M3GNA4G2S2  (Golgi)

6932. PAS_chr3_0882_M8_GNG_M3GNA4G2S2 Mature
   PAS_chr3_0882_M8_GNG_M3GNA4G2S2 => PAS_chr3_0882_M8_GNG_M3GNA4G2S2_mature  (Golgi)

6933. PAS chr3 0891 ERAD misfold sec Kar2p complex
   18 ATP + 18 H2O + PAS_chr3_0891 => 18 ADP + 18 Phosphate + 18 H+ + PAS_chr3_0891_misf  (endoplasmic reticulum)

6934. PAS_chr3_0891_ERAD2B
   PAS_chr3_0891_misf => PAS_chr3_0891_misf_G1  (endoplasmic reticulum)

6935. PAS_chr3_0891_ER no real function3
   PAS_chr3_0891_misf_G1 => PAS_chr3_0891_misf_G2  (endoplasmic reticulum)

6936. PAS_chr3_0891_ER no real function4
   PAS_chr3_0891_misf_G2 => PAS_chr3_0891_misf_G3  (endoplasmic reticulum)

6937. PAS chr3 0891 GPImisfoldII
   PAS_chr3_0891_misf_G3 => PAS_chr3_0891_misf_G4  (endoplasmic reticulum)

6938. PAS_chr3_0891_Survaliancecplx formation of misfoled protein_Yos9p_Hrd3p_Hrd1p_Usa1p_Der1p
   PAS_chr3_0891_misf_G4 => PAS_chr3_0891_misf_G5  (endoplasmic reticulum)

6939. PAS_chr3_0891_cycle_accumulation
   PAS_chr3_0891_misf => PAS_chr3_0891_misf2  (endoplasmic reticulum)

6940. PAS chr3 0891 cycle accumulation sec acc kar2p complex
   180 ATP + 180 H2O + PAS_chr3_0891_misf2 => 180 ADP + 180 Phosphate + 180 H+ + PAS_chr3_0891_misfolding_acc  (endoplasmic reticulum)

6941. PAS chr3 0891 ERAD sec Dsk2p Rad23p Uba1p complex
   PAS_chr3_0891_misf_G6 => PAS_chr3_0891_misfolding  (cytoplasm)

6942. PAS_chr3_0891_degradation_misfolding_c
   PAS_chr3_0891_misfolding => PAS_chr3_0891_subunit  (cytoplasm)

6943. r_PAS_chr3_0891_subunit_degradation
   894 H2O + 894 ATP + PAS_chr3_0891_subunit => 894 H+ + 894 Phosphate + 17 L-Glutamine + 32 L-Glutamate + 894 ADP + 11 L-Methionine + 57 L-Serine + 22 L-Alanine + 55 L-Aspartate + 32 Glycine + 46 L-Asparagine + 28 L-Arginine + 11 L-Tryptophan + 42 L-Phenylalanine + 28 L-Lysine + 29 L-Tyrosine + 45 L-Threonine + 8 L-Cysteine + 92 L-Leucine + 17 L-Histidine + 37 L-Valine + 38 L-Proline + 42 L-Isoleucine  (cytoplasm)

6944. PAS_chr3_0891_s_COPII_normal_ERGL1A_sec_Sec12p_Sar1p_Sec23p_Sec24p_Erv29p_Bet1p_Bos1p_complex Pre budding complex forming for soluble proteins
   H2O + GTP + PAS_chr3_0891 => Phosphate + H+ + GDP + PAS_chr3_0891_COP_coated  (endoplasmic reticulum)

6945. PAS_chr3_0891_s_COPII_normal_ERGL1A_sec_Sec12p_Sar1p_Shl23p_Lst1p_Erv29p_Bet1p_Bos1p_complex Pre budding complex forming for soluble proteins
   H2O + GTP + PAS_chr3_0891 => Phosphate + H+ + GDP + PAS_chr3_0891_COP_coated  (endoplasmic reticulum)

6946. PAS_chr3_0891 Mature
   PAS_chr3_0891 => PAS_chr3_0891_mature  (Golgi)

6947. PAS_chr3_0891_mature_GLER3_final demand
   PAS_chr3_0891_mature => PAS_chr3_0891_folding  (endoplasmic reticulum)

6948. sec_Mnl1p_Pdi1p_complex_formation
   PAS_chr3_0891_folding + PAS_chr4_0844_folding => sec_Mnl1p_Pdi1p_complex  (endoplasmic reticulum)

6949. PAS_chr3_0906 folding into m
   PAS_chr3_0906_peptide => PAS_chr3_0906_folding  (mitochondrion)

6950. PAS_chr3_0906 Misfolding
   PAS_chr3_0906_folding => PAS_chr3_0906_misfolding  (mitochondrion)

6951. PAS_chr3_0906 Misfolding
   PAS_chr3_0906_misfolding => PAS_chr3_0906_subunit  (mitochondrion)

6952. PAS_chr3_0907_degradation_misfolding_c
   PAS_chr3_0907_misfolding => PAS_chr3_0907_subunit  (cytoplasm)

6953. r_PAS_chr3_0907_subunit_degradation
   84 H2O + 84 ATP + PAS_chr3_0907_subunit => 84 H+ + 84 Phosphate + 6 L-Glutamine + 3 L-Glutamate + 84 ADP + L-Methionine + 3 L-Serine + 6 L-Alanine + 3 L-Aspartate + 7 Glycine + 3 L-Asparagine + 3 L-Arginine + 2 L-Tryptophan + 7 L-Phenylalanine + 4 L-Lysine + 3 L-Threonine + 5 L-Leucine + 3 L-Histidine + 2 L-Valine + 2 L-Proline + 3 L-Isoleucine  (cytoplasm)

6954. PAS chr3 0907 OG M1 GLOG Golgi O linked manosylation I sec KTR complex
   2 GDP-D-mannose + PAS_chr3_0907_OG_M1 => 2 GDP + PAS_chr3_0907_OG_M1_GOG_G1  (Golgi)

6955. PAS_chr3_0907_OG_M1_GOG_G1 Mature
   PAS_chr3_0907_OG_M1_GOG_G1 => PAS_chr3_0907_OG_M1_GOG_G1_mature  (Golgi)

6956. PAS_chr3_0911_degradation_misfolding_c
   PAS_chr3_0911_misfolding => PAS_chr3_0911_subunit  (cytoplasm)

6957. r_PAS_chr3_0911_subunit_degradation
   68 H2O + 68 ATP + PAS_chr3_0911_subunit => 68 H+ + 68 Phosphate + 2 L-Glutamine + 4 L-Glutamate + 68 ADP + L-Methionine + 3 L-Serine + 4 L-Alanine + 4 Glycine + 5 L-Asparagine + L-Arginine + 2 L-Tryptophan + L-Phenylalanine + 7 L-Lysine + 3 L-Tyrosine + 3 L-Threonine + 2 L-Cysteine + 6 L-Leucine + 4 L-Valine + 2 L-Proline  (cytoplasm)

6958. PAS chr3 0911 OG M1 GLOG Golgi O linked manosylation I sec KTR complex
   2 GDP-D-mannose + PAS_chr3_0911_OG_M1 => 2 GDP + PAS_chr3_0911_OG_M1_GOG_G1  (Golgi)

6959. PAS_chr3_0911_OG_M1_GOG_G1 Mature
   PAS_chr3_0911_OG_M1_GOG_G1 => PAS_chr3_0911_OG_M1_GOG_G1_mature  (Golgi)

6960. PAS_chr3_0916_degradation_misfolding_c
   PAS_chr3_0916_misfolding => PAS_chr3_0916_subunit  (cytoplasm)

6961. r_PAS_chr3_0916_subunit_degradation
   400 H2O + 400 ATP + PAS_chr3_0916_subunit => 400 H+ + 400 Phosphate + 7 L-Glutamine + 7 L-Glutamate + 400 ADP + 10 L-Methionine + 31 L-Serine + 27 L-Alanine + 9 L-Aspartate + 15 Glycine + 18 L-Asparagine + 5 L-Arginine + 5 L-Tryptophan + 25 L-Phenylalanine + 20 L-Lysine + 15 L-Tyrosine + 20 L-Threonine + 4 L-Cysteine + 32 L-Leucine + 23 L-Valine + 7 L-Proline + 29 L-Isoleucine  (cytoplasm)

6962. PAS chr3 0916 M8 GLNG Golgi N linked glycosylation I sec ManI complex
   3 H2O + PAS_chr3_0916_M8 => 3 man + PAS_chr3_0916_M8_M5  (Golgi)

6963. PAS chr3 0916 M8 GLNG Golgi N linked glycosylation II sec ManII complex
   H2O + PAS_chr3_0916_M8_M5 => man + PAS_chr3_0916_M8_M3  (Golgi)

6964. PAS chr3 0916 M8 GLNG Golgi N linked glycosylation III sec GnTI complex
   UDP-N-acetyl-D-glucosamine + PAS_chr3_0916_M8_M3 => H+ + UDP C9H11N2O12P2 + PAS_chr3_0916_M8_GNG_M3GNA3  (Golgi)

6965. PAS chr3 0916 M8 GLNG Golgi N linked glycosylation II sec GnTII complex
   UDP-N-acetyl-D-glucosamine + PAS_chr3_0916_M8_GNG_M3GNA3 => H+ + UDP C9H11N2O12P2 + PAS_chr3_0916_M8_GNG_M3GNA4  (Golgi)

6966. PAS chr3 0916 M8 GLNG Golgi N linked glycosylation II sec GalT complex
   2 UDPgalactose + PAS_chr3_0916_M8_GNG_M3GNA4 => 2 UDP C9H11N2O12P2 + PAS_chr3_0916_M8_GNG_M3GNA4G2  (Golgi)

6967. PAS chr3 0916 M8 GLNG Golgi N linked glycosylation II sec SiaT complex
   2 cmpacnam + PAS_chr3_0916_M8_GNG_M3GNA4G2 => 2 CMP C9H12N3O8P + PAS_chr3_0916_M8_GNG_M3GNA4G2S2  (Golgi)

6968. PAS_chr3_0916_M8_GNG_M3GNA4G2S2 Mature
   PAS_chr3_0916_M8_GNG_M3GNA4G2S2 => PAS_chr3_0916_M8_GNG_M3GNA4G2S2_mature  (Golgi)

6969. PAS_chr3_0922_degradation_misfolding_c
   PAS_chr3_0922_misfolding => PAS_chr3_0922_subunit  (cytoplasm)

6970. r_PAS_chr3_0922_subunit_degradation
   770 H2O + 770 ATP + PAS_chr3_0922_subunit => 770 H+ + 770 Phosphate + 22 L-Glutamine + 43 L-Glutamate + 770 ADP + 9 L-Methionine + 45 L-Serine + 26 L-Alanine + 44 L-Aspartate + 33 Glycine + 30 L-Asparagine + 25 L-Arginine + 12 L-Tryptophan + 36 L-Phenylalanine + 36 L-Lysine + 30 L-Tyrosine + 23 L-Threonine + 8 L-Cysteine + 61 L-Leucine + 13 L-Histidine + 41 L-Valine + 27 L-Proline + 30 L-Isoleucine  (cytoplasm)

6971. PAS chr3 0922 M8 GLNG Golgi N linked glycosylation I sec ManI complex
   3 H2O + PAS_chr3_0922_M8 => 3 man + PAS_chr3_0922_M8_M5  (Golgi)

6972. PAS chr3 0922 M8 GLNG Golgi N linked glycosylation II sec ManII complex
   H2O + PAS_chr3_0922_M8_M5 => man + PAS_chr3_0922_M8_M3  (Golgi)

6973. PAS chr3 0922 M8 GLNG Golgi N linked glycosylation III sec GnTI complex
   UDP-N-acetyl-D-glucosamine + PAS_chr3_0922_M8_M3 => H+ + UDP C9H11N2O12P2 + PAS_chr3_0922_M8_GNG_M3GNA3  (Golgi)

6974. PAS chr3 0922 M8 GLNG Golgi N linked glycosylation II sec GnTII complex
   UDP-N-acetyl-D-glucosamine + PAS_chr3_0922_M8_GNG_M3GNA3 => H+ + UDP C9H11N2O12P2 + PAS_chr3_0922_M8_GNG_M3GNA4  (Golgi)

6975. PAS chr3 0922 M8 GLNG Golgi N linked glycosylation II sec GalT complex
   2 UDPgalactose + PAS_chr3_0922_M8_GNG_M3GNA4 => 2 UDP C9H11N2O12P2 + PAS_chr3_0922_M8_GNG_M3GNA4G2  (Golgi)

6976. PAS chr3 0922 M8 GLNG Golgi N linked glycosylation II sec SiaT complex
   2 cmpacnam + PAS_chr3_0922_M8_GNG_M3GNA4G2 => 2 CMP C9H12N3O8P + PAS_chr3_0922_M8_GNG_M3GNA4G2S2  (Golgi)

6977. PAS_chr3_0922_M8_GNG_M3GNA4G2S2 Mature
   PAS_chr3_0922_M8_GNG_M3GNA4G2S2 => PAS_chr3_0922_M8_GNG_M3GNA4G2S2_mature  (Golgi)

6978. PAS_chr3_0929_degradation_misfolding_c
   PAS_chr3_0929_misfolding => PAS_chr3_0929_subunit  (cytoplasm)

6979. r_PAS_chr3_0929_subunit_degradation
   1861 H2O + 1861 ATP + PAS_chr3_0929_subunit => 1861 H+ + 1861 Phosphate + 58 L-Glutamine + 98 L-Glutamate + 1861 ADP + 18 L-Methionine + 115 L-Serine + 69 L-Alanine + 109 L-Aspartate + 61 Glycine + 79 L-Asparagine + 57 L-Arginine + 20 L-Tryptophan + 74 L-Phenylalanine + 91 L-Lysine + 59 L-Tyrosine + 72 L-Threonine + 9 L-Cysteine + 152 L-Leucine + 26 L-Histidine + 89 L-Valine + 59 L-Proline + 118 L-Isoleucine  (cytoplasm)

6980. PAS chr3 0929 M8 GLNG Golgi N linked glycosylation I sec ManI complex
   6 H2O + PAS_chr3_0929_M8 => 6 man + PAS_chr3_0929_M8_M5  (Golgi)

6981. PAS chr3 0929 M8 GLNG Golgi N linked glycosylation II sec ManII complex
   2 H2O + PAS_chr3_0929_M8_M5 => 2 man + PAS_chr3_0929_M8_M3  (Golgi)

6982. PAS chr3 0929 M8 GLNG Golgi N linked glycosylation III sec GnTI complex
   2 UDP-N-acetyl-D-glucosamine + PAS_chr3_0929_M8_M3 => 2 H+ + 2 UDP C9H11N2O12P2 + PAS_chr3_0929_M8_GNG_M3GNA3  (Golgi)

6983. PAS chr3 0929 M8 GLNG Golgi N linked glycosylation II sec GnTII complex
   2 UDP-N-acetyl-D-glucosamine + PAS_chr3_0929_M8_GNG_M3GNA3 => 2 H+ + 2 UDP C9H11N2O12P2 + PAS_chr3_0929_M8_GNG_M3GNA4  (Golgi)

6984. PAS chr3 0929 M8 GLNG Golgi N linked glycosylation II sec GalT complex
   4 UDPgalactose + PAS_chr3_0929_M8_GNG_M3GNA4 => 4 UDP C9H11N2O12P2 + PAS_chr3_0929_M8_GNG_M3GNA4G2  (Golgi)

6985. PAS chr3 0929 M8 GLNG Golgi N linked glycosylation II sec SiaT complex
   4 cmpacnam + PAS_chr3_0929_M8_GNG_M3GNA4G2 => 4 CMP C9H12N3O8P + PAS_chr3_0929_M8_GNG_M3GNA4G2S2  (Golgi)

6986. PAS_chr3_0929_M8_GNG_M3GNA4G2S2 Mature
   PAS_chr3_0929_M8_GNG_M3GNA4G2S2 => PAS_chr3_0929_M8_GNG_M3GNA4G2S2_mature  (Golgi)

6987. PAS_chr3_0929_M8_GNG_M3GNA4G2S2_mature_GLER3_final demand
   PAS_chr3_0929_mature => PAS_chr3_0929_folding  (endoplasmic reticulum)

6988. PAS_chr3_0937 folding into m
   PAS_chr3_0937_peptide => PAS_chr3_0937_folding  (mitochondrion)

6989. PAS_chr3_0937 Misfolding
   PAS_chr3_0937_folding => PAS_chr3_0937_misfolding  (mitochondrion)

6990. PAS_chr3_0937 Misfolding
   PAS_chr3_0937_misfolding => PAS_chr3_0937_subunit  (mitochondrion)

6991. PAS chr3 0939 ERAD misfold sec Kar2p complex
   9 ATP + 9 H2O + PAS_chr3_0939 => 9 ADP + 9 Phosphate + 9 H+ + PAS_chr3_0939_misf  (endoplasmic reticulum)

6992. PAS_chr3_0939_ERAD2B
   PAS_chr3_0939_misf => PAS_chr3_0939_misf_G1  (endoplasmic reticulum)

6993. PAS_chr3_0939_ER no real function3
   PAS_chr3_0939_misf_G1 => PAS_chr3_0939_misf_G2  (endoplasmic reticulum)

6994. PAS_chr3_0939_ER no real function4
   PAS_chr3_0939_misf_G2 => PAS_chr3_0939_misf_G3  (endoplasmic reticulum)

6995. PAS chr3 0939 GPImisfoldII
   PAS_chr3_0939_misf_G3 => PAS_chr3_0939_misf_G4  (endoplasmic reticulum)

6996. PAS chr3 0939 sec Ubc6p Ubc7p Hrd1p Hrd3p Der1p complex
   PAS_chr3_0939_misf_G4 => PAS_chr3_0939_misf_G5  (endoplasmic reticulum)

6997. PAS_chr3_0939_ERADM2_sec_Ubc6p_Ubc7p_Doa10p_complex
   PAS_chr3_0939_misf_G4 => PAS_chr3_0939_misf_G5  (endoplasmic reticulum)

6998. PAS_chr3_0939_cycle_accumulation
   PAS_chr3_0939_misf => PAS_chr3_0939_misf2  (endoplasmic reticulum)

6999. PAS chr3 0939 cycle accumulation sec acc kar2p complex
   90 ATP + 90 H2O + PAS_chr3_0939_misf2 => 90 ADP + 90 Phosphate + 90 H+ + PAS_chr3_0939_misfolding_acc  (endoplasmic reticulum)

7000. PAS chr3 0939 ERAD sec Dsk2p Rad23p Uba1p complex
   PAS_chr3_0939_misf_G6 => PAS_chr3_0939_misfolding  (cytoplasm)

7001. PAS_chr3_0939_degradation_misfolding_c
   PAS_chr3_0939_misfolding => PAS_chr3_0939_subunit  (cytoplasm)

7002. r_PAS_chr3_0939_subunit_degradation
   468 H2O + 468 ATP + PAS_chr3_0939_subunit => 468 H+ + 468 Phosphate + 12 L-Glutamine + 14 L-Glutamate + 468 ADP + 7 L-Methionine + 24 L-Serine + 24 L-Alanine + 15 L-Aspartate + 11 Glycine + 15 L-Asparagine + 11 L-Arginine + 7 L-Tryptophan + 27 L-Phenylalanine + 20 L-Lysine + 17 L-Tyrosine + 22 L-Threonine + 4 L-Cysteine + 45 L-Leucine + 19 L-Histidine + 25 L-Valine + 23 L-Proline + 19 L-Isoleucine  (cytoplasm)

7003. PAS_chr3_0939_COPII_TransM_ERGL1B_sec_Sec12p_Sar1p_Sec23p_Sec24p_Bet1p_Bos1p_complex Pre budding complex forming for soluble proteins
   H2O + GTP + PAS_chr3_0939 => Phosphate + H+ + GDP + PAS_chr3_0939_COP_coated  (endoplasmic reticulum)

7004. PAS_chr3_0939_COPII_TransM_ERGL1B_sec_Sec12p_Sar1p_Shl23p_Lst1p_Bet1p_Bos1p_complex Pre budding complex forming for soluble proteins
   H2O + GTP + PAS_chr3_0939 => Phosphate + H+ + GDP + PAS_chr3_0939_COP_coated  (endoplasmic reticulum)

7005. PAS_chr3_0939 Mature
   PAS_chr3_0939 => PAS_chr3_0939_mature  (Golgi)

7006. PAS_chr3_0942 folding into n
   PAS_chr3_0942_peptide => PAS_chr3_0942_folding  (nucleus)

7007. PAS_chr3_0942 Misfolding
   PAS_chr3_0942_folding => PAS_chr3_0942_misfolding  (nucleus)

7008. PAS_chr3_0942 Misfolding
   PAS_chr3_0942_misfolding => PAS_chr3_0942_subunit  (nucleus)

7009. PAS_chr3_0944_degradation_misfolding_c
   PAS_chr3_0944_misfolding => PAS_chr3_0944_subunit  (cytoplasm)

7010. r_PAS_chr3_0944_subunit_degradation
   252 H2O + 252 ATP + PAS_chr3_0944_subunit => 252 H+ + 252 Phosphate + 7 L-Glutamine + 8 L-Glutamate + 252 ADP + 4 L-Methionine + 17 L-Serine + 6 L-Alanine + 7 L-Aspartate + 15 Glycine + 7 L-Asparagine + 10 L-Arginine + 3 L-Tryptophan + 6 L-Phenylalanine + 12 L-Lysine + 7 L-Tyrosine + 7 L-Threonine + 4 L-Cysteine + 30 L-Leucine + 3 L-Histidine + 23 L-Valine + 8 L-Proline + 11 L-Isoleucine  (cytoplasm)

7011. PAS chr3 0944 OG M1 GLOG Golgi O linked manosylation I sec KTR complex
   2 GDP-D-mannose + PAS_chr3_0944_OG_M1 => 2 GDP + PAS_chr3_0944_OG_M1_GOG_G1  (Golgi)

7012. PAS_chr3_0944_OG_M1_GOG_G1 Mature
   PAS_chr3_0944_OG_M1_GOG_G1 => PAS_chr3_0944_OG_M1_GOG_G1_mature  (Golgi)

7013. PAS chr3 0957 ERAD misfold sec Kar2p complex
   13 ATP + 13 H2O + PAS_chr3_0957 => 13 ADP + 13 Phosphate + 13 H+ + PAS_chr3_0957_misf  (endoplasmic reticulum)

7014. PAS_chr3_0957_ERAD2B
   PAS_chr3_0957_misf => PAS_chr3_0957_misf_G1  (endoplasmic reticulum)

7015. PAS_chr3_0957_ER no real function3
   PAS_chr3_0957_misf_G1 => PAS_chr3_0957_misf_G2  (endoplasmic reticulum)

7016. PAS_chr3_0957_ER no real function4
   PAS_chr3_0957_misf_G2 => PAS_chr3_0957_misf_G3  (endoplasmic reticulum)

7017. PAS chr3 0957 GPImisfoldII
   PAS_chr3_0957_misf_G3 => PAS_chr3_0957_misf_G4  (endoplasmic reticulum)

7018. PAS_chr3_0957_Survaliancecplx formation of misfoled protein_Yos9p_Hrd3p_Hrd1p_Usa1p_Der1p
   PAS_chr3_0957_misf_G4 => PAS_chr3_0957_misf_G5  (endoplasmic reticulum)

7019. PAS_chr3_0957_cycle_accumulation
   PAS_chr3_0957_misf => PAS_chr3_0957_misf2  (endoplasmic reticulum)

7020. PAS chr3 0957 cycle accumulation sec acc kar2p complex
   130 ATP + 130 H2O + PAS_chr3_0957_misf2 => 130 ADP + 130 Phosphate + 130 H+ + PAS_chr3_0957_misfolding_acc  (endoplasmic reticulum)

7021. PAS chr3 0957 ERAD sec Dsk2p Rad23p Uba1p complex
   PAS_chr3_0957_misf_G6 => PAS_chr3_0957_misfolding  (cytoplasm)

7022. PAS_chr3_0957_degradation_misfolding_c
   PAS_chr3_0957_misfolding => PAS_chr3_0957_subunit  (cytoplasm)

7023. r_PAS_chr3_0957_subunit_degradation
   642 H2O + 642 ATP + PAS_chr3_0957_subunit => 642 H+ + 642 Phosphate + 14 L-Glutamine + 25 L-Glutamate + 642 ADP + 14 L-Methionine + 35 L-Serine + 21 L-Alanine + 31 L-Aspartate + 31 Glycine + 20 L-Asparagine + 22 L-Arginine + 10 L-Tryptophan + 29 L-Phenylalanine + 36 L-Lysine + 20 L-Tyrosine + 32 L-Threonine + 5 L-Cysteine + 52 L-Leucine + 15 L-Histidine + 35 L-Valine + 29 L-Proline + 19 L-Isoleucine  (cytoplasm)

7024. PAS_chr3_0957_s_COPII_normal_ERGL1A_sec_Sec12p_Sar1p_Sec23p_Sec24p_Erv29p_Bet1p_Bos1p_complex Pre budding complex forming for soluble proteins
   H2O + GTP + PAS_chr3_0957 => Phosphate + H+ + GDP + PAS_chr3_0957_COP_coated  (endoplasmic reticulum)

7025. PAS_chr3_0957_s_COPII_normal_ERGL1A_sec_Sec12p_Sar1p_Shl23p_Lst1p_Erv29p_Bet1p_Bos1p_complex Pre budding complex forming for soluble proteins
   H2O + GTP + PAS_chr3_0957 => Phosphate + H+ + GDP + PAS_chr3_0957_COP_coated  (endoplasmic reticulum)

7026. PAS_chr3_0957 Mature
   PAS_chr3_0957 => PAS_chr3_0957_mature  (Golgi)

7027. PAS_chr3_0957_mature_GLER3_final demand
   PAS_chr3_0957_mature => PAS_chr3_0957_folding  (endoplasmic reticulum)

7028. PAS_chr3_0975 folding into p
   PAS_chr3_0975_peptide => PAS_chr3_0975_folding  (peroxisome)

7029. PAS_chr3_0975 Misfolding
   PAS_chr3_0975_folding => PAS_chr3_0975_misfolding  (peroxisome)

7030. PAS_chr3_0975 Misfolding
   PAS_chr3_0975_misfolding => PAS_chr3_0975_subunit  (peroxisome)

7031. PAS_chr3_0999_degradation_misfolding_c
   PAS_chr3_0999_misfolding => PAS_chr3_0999_subunit  (cytoplasm)

7032. r_PAS_chr3_0999_subunit_degradation
   724 H2O + 724 ATP + PAS_chr3_0999_subunit => 724 H+ + 724 Phosphate + 9 L-Glutamine + 15 L-Glutamate + 724 ADP + 9 L-Methionine + 51 L-Serine + 32 L-Alanine + 17 L-Aspartate + 25 Glycine + 18 L-Asparagine + 19 L-Arginine + 15 L-Tryptophan + 50 L-Phenylalanine + 26 L-Lysine + 28 L-Tyrosine + 26 L-Threonine + 7 L-Cysteine + 86 L-Leucine + 12 L-Histidine + 44 L-Valine + 26 L-Proline + 43 L-Isoleucine  (cytoplasm)

7033. PAS chr3 0999 OG M1 M8 GLNG Golgi N linked glycosylation I sec ManI complex
   3 H2O + PAS_chr3_0999_OG_M1_M8 => 3 man + PAS_chr3_0999_OG_M1_M8_M5  (Golgi)

7034. PAS chr3 0999 OG M1 M8 GLNG Golgi N linked glycosylation II sec ManII complex
   H2O + PAS_chr3_0999_OG_M1_M8_M5 => man + PAS_chr3_0999_OG_M1_M8_M3  (Golgi)

7035. PAS chr3 0999 OG M1 M8 GLNG Golgi N linked glycosylation III sec GnTI complex
   UDP-N-acetyl-D-glucosamine + PAS_chr3_0999_OG_M1_M8_M3 => H+ + UDP C9H11N2O12P2 + PAS_chr3_0999_OG_M1_M8_GNG_M3GNA3  (Golgi)

7036. PAS chr3 0999 OG M1 M8 GLNG Golgi N linked glycosylation II sec GnTII complex
   UDP-N-acetyl-D-glucosamine + PAS_chr3_0999_OG_M1_M8_GNG_M3GNA3 => H+ + UDP C9H11N2O12P2 + PAS_chr3_0999_OG_M1_M8_GNG_M3GNA4  (Golgi)

7037. PAS chr3 0999 OG M1 M8 GLNG Golgi N linked glycosylation II sec GalT complex
   2 UDPgalactose + PAS_chr3_0999_OG_M1_M8_GNG_M3GNA4 => 2 UDP C9H11N2O12P2 + PAS_chr3_0999_OG_M1_M8_GNG_M3GNA4G2  (Golgi)

7038. PAS chr3 0999 OG M1 M8 GLNG Golgi N linked glycosylation II sec SiaT complex
   2 cmpacnam + PAS_chr3_0999_OG_M1_M8_GNG_M3GNA4G2 => 2 CMP C9H12N3O8P + PAS_chr3_0999_OG_M1_M8_GNG_M3GNA4G2S2  (Golgi)

7039. PAS chr3 0999 OG M1 M8 GNG M3GNA4G2S2 GLOG Golgi O linked manosylation I sec KTR complex
   2 GDP-D-mannose + PAS_chr3_0999_OG_M1_M8_GNG_M3GNA4G2S2 => 2 GDP + PAS_chr3_0999_OG_M1_M8_GNG_M3GNA4G2S2_GOG_G1  (Golgi)

7040. PAS_chr3_0999_OG_M1_M8_GNG_M3GNA4G2S2_GOG_G1 Mature
   PAS_chr3_0999_OG_M1_M8_GNG_M3GNA4G2S2_GOG_G1 => PAS_chr3_0999_OG_M1_M8_GNG_M3GNA4G2S2_GOG_G1_mature  (Golgi)

7041. PAS_chr3_1011_DSB_PDI_BIP_NEFS_complex Formation of folding complex with Kar2ATP and disulfide bond formation
   11.55 ATP + 11.55 H2O + PAS_chr3_1011 => 11.55 ADP + 11.55 Phosphate + 11.55 H+ + PAS_chr3_1011_Kar2ATPcplx  (endoplasmic reticulum)